One subsystem of KBase model GCF_000612685.1, a genome-scale metabolic model of Castellaniella defragrans 65Phen: 3 reactions and 3 genes.
The model file names no subsystems; reactions are grouped by the subsystem or pathway that their identifiers have in BiGG, VMH, KEGG or MetaCyc, so a group may be only a fragment of its pathway.

- ATP + L-Alanine + UDP-MurNAc → ADP + Phosphate + H+ + UDP-N-acetylmuramoyl-L-alanine in the cytosol. UDP-N-acetylmuramate:L-alanine ligase (ADP-forming) (EC 6.3.2.8), encoded by BN940_RS16155. KEGG R03193.
- ATP + D-Glutamate + UDP-N-acetylmuramoyl-L-alanine → ADP + Phosphate + H+ + UDP-N-acetylmuramoyl-L-alanyl-D-glutamate in the cytosol. UDP-N-acetylmuramoyl-L-alanine:D-glutamate ligase(ADP-forming) (EC 6.3.2.9), encoded by BN940_RS16170. KEGG R02783.
- L-Glutamate ⇌ D-Glutamate in the cytosol. glutamate racemase (EC 5.1.1.3), encoded by BN940_RS02310. KEGG R00260.

Subsystem: D-Glutamine and D-glutamate metabolism